Purine and Pyrimidine Biosynthesis in an organism or community that the file does not name
Subsystem of L_delbrueckii_subsp_delbrueckii (behzadk/ParaGEM), a genome-scale metabolic model of an organism or community that the file does not name. It holds 23 reactions and 23 genes.
The model file names no subsystems; reactions are grouped by the subsystem or pathway that their identifiers have in BiGG, VMH, KEGG or MetaCyc, so a group may be only a fragment of its pathway.

1. Phosphoribosylaminoimidazole carboxylase (mutase rxn), EC 5.4.99.18
   5-amino-1-(5-phospho-D-ribosyl)imidazole-4-carboxylate <=> 5-phosphoribosyl-5-carboxyaminoimidazole  (cytosol)
   Genes: KRK21996_1

2. Aspartate carbamoyltransferase, EC 2.1.3.2
   L-Aspartate + Carbamoyl phosphate => N-Carbamoyl-L-aspartate + H+ + Phosphate  (cytosol)
   Genes: KRK26260_1

3. Dihydroorotase, EC 3.5.2.3
   (S)-Dihydroorotate + H2O <=> N-Carbamoyl-L-aspartate + H+  (cytosol)
   Genes: KRK26259_1

4. CTP synthase (glutamine), EC 6.3.4.2
   ATP + L-Glutamine + H2O + UTP => ADP + CTP + L-Glutamate + 2 H+ + Phosphate  (cytosol)
   Genes: KRK21349_1

5. Dihydoorotic acid dehydrogenase (quinone8)
   (S)-Dihydroorotate + Ubiquinone-8 => Orotate + Ubiquinol-8  (cytosol)

6. Orotate phosphoribosyltransferase, EC 2.4.2.10
   Orotidine 5'-phosphate + Diphosphate <=> Orotate + 5-Phospho-alpha-D-ribose 1-diphosphate  (cytosol)
   Genes: KRK23463_1

7. Glutamine phosphoribosyldiphosphate amidotransferase, EC 2.4.2.14
   L-Glutamine + H2O + 5-Phospho-alpha-D-ribose 1-diphosphate => L-Glutamate + Diphosphate + 5-Phospho-beta-D-ribosylamine  (cytosol)
   Genes: KRK27563_1

8. Phosphoribosylglycinamide synthase, EC 6.3.4.13
   ATP + Glycine + 5-Phospho-beta-D-ribosylamine <=> ADP + N1-(5-Phospho-D-ribosyl)glycinamide + H+ + Phosphate  (cytosol)
   Genes: KRK27568_1

9. Phosphoribosylglycinamide formyltransferase, EC 2.1.2.2
   10-Formyltetrahydrofolate + N1-(5-Phospho-D-ribosyl)glycinamide <=> N2-Formyl-N1-(5-phospho-D-ribosyl)glycinamide + H+ + 5,6,7,8-Tetrahydrofolate  (cytosol)
   Genes: KRK27565_1

10. Phosphoribosylaminoimidazolecarboxamide formyltransferase, EC 2.1.2.3
   10-Formyltetrahydrofolate + 5-Amino-1-(5-Phospho-D-ribosyl)imidazole-4-carboxamide <=> 5-Formamido-1-(5-phospho-D-ribosyl)imidazole-4-carboxamide + 5,6,7,8-Tetrahydrofolate  (cytosol)
   Genes: KRK27566_1 or KRK27567_1

11. IMP cyclohydrolase, EC 3.5.4.10
   H2O + IMP <=> 5-Formamido-1-(5-phospho-D-ribosyl)imidazole-4-carboxamide  (cytosol)
   Genes: KRK27566_1

12. Orotidine-5'-phosphate decarboxylase, EC 4.1.1.23
   H+ + Orotidine 5'-phosphate => CO2 + UMP  (cytosol)
   Genes: KRK23462_1

13. Phosphoribosylaminoimidazole synthase, EC 6.3.3.1
   ATP + 2-(Formamido)-N1-(5-phospho-D-ribosyl)acetamidine => ADP + 5-amino-1-(5-phospho-D-ribosyl)imidazole + 2 H+ + Phosphate  (cytosol)
   Genes: KRK27564_1

14. Phosphoribosylaminoimidazole carboxylase, EC 6.3.4.18
   5-amino-1-(5-phospho-D-ribosyl)imidazole + ATP + Bicarbonate => 5-phosphoribosyl-5-carboxyaminoimidazole + ADP + H+ + Phosphate  (cytosol)
   Genes: KRK21994_1

15. Phosphoribosylaminoimidazolesuccinocarboxamide synthase, EC 6.3.2.6
   5-amino-1-(5-phospho-D-ribosyl)imidazole-4-carboxylate + L-Aspartate + ATP => (S)-2-[5-Amino-1-(5-phospho-D-ribosyl)imidazole-4-carboxamido]succinate + ADP + H+ + Phosphate  (cytosol)
   Genes: KRK27557_1

16. Adenylosuccinate lyase, EC 4.3.2.2
   (S)-2-[5-Amino-1-(5-phospho-D-ribosyl)imidazole-4-carboxamido]succinate <=> 5-Amino-1-(5-Phospho-D-ribosyl)imidazole-4-carboxamide + Fumarate  (cytosol)
   Genes: KRK21993_1

17. Adenylsuccinate lyase, EC 4.3.2.2
   N6-(1,2-Dicarboxyethyl)-AMP <=> AMP + Fumarate  (cytosol)
   Genes: KRK21993_1

18. Adenylosuccinate synthase, EC 6.3.4.4
   L-Aspartate + GTP + IMP => N6-(1,2-Dicarboxyethyl)-AMP + GDP + 2 H+ + Phosphate  (cytosol)
   Genes: KRK23741_1

19. Guanylate kinase  GMPdATP, EC 2.7.4.8
   DATP + GMP <=> DADP + GDP  (cytosol)
   Genes: KRK27592_1

20. GMP reductase, EC 1.7.1.7
   GMP + 2 H+ + NADPH => IMP + NADP+ + Ammonium  (cytosol)
   Genes: KRK23742_1

21. IMP dehydrogenase, EC 1.1.1.205
   H2O + IMP + NAD+ => H+ + NADH + Xanthosine 5'-phosphate  (cytosol)
   Genes: KRK18653_1

22. GMP synthase, EC 6.3.5.2
   ATP + Ammonium + Xanthosine 5'-phosphate => AMP + GMP + 2 H+ + Diphosphate  (cytosol)
   Genes: KRK25657_1 or KRK25658_1

23. GMP synthase, EC 6.3.5.2
   ATP + L-Glutamine + H2O + Xanthosine 5'-phosphate => AMP + L-Glutamate + GMP + 2 H+ + Diphosphate  (cytosol)
   Genes: KRK18654_1 or KRK25657_1 or KRK25658_1 or KRK27532_1

Genes: KRK21993_1, KRK23741_1, KRK27566_1, KRK27567_1, KRK21994_1, KRK21996_1, KRK26260_1, KRK21349_1, KRK26259_1, KRK27565_1, KRK27592_1, KRK27563_1, KRK23742_1, KRK25657_1, KRK25658_1, KRK18654_1, KRK27532_1, KRK18653_1, KRK23462_1, KRK23463_1, KRK27568_1, KRK27564_1, KRK27557_1